Glycosylphosphatidylinositol (GPI)-anchor biosynthesis in Yarrowia lipolytica
Subsystem of v4.1.2 (Halion1/dFBA-Y.lipo), a genome-scale metabolic model of Yarrowia lipolytica. It holds 7 reactions and 9 genes.

reaction | equation | compartment | EC | gene rule | PMID
GPI-anchor assembly, step 2 | 6-(N-acetyl-alpha-D-glucosaminyl)-1-phosphatidyl-1D-myo-inositol + H2O <=> 6-(alpha-D-glucosaminyl)-1-phosphatidyl-1D-myo-inositol + acetate + H+ | endoplasmic reticulum | 3.5.1.89 | YALI0E21934g | 10085243
acylation of GPI inositol at 2 position, GPI-anchor assembly, step 3 | 6-(alpha-D-glucosaminyl)-1-phosphatidyl-1D-myo-inositol + palmitoyl-CoA <=> 6-(alpha-D-glucosaminyl)-O-acyl-1-phosphatidyl-1D-myo-inositol + CoA | endoplasmic reticulum | 2.3.-.- | YALI0C23793g | 12714589
GPI-anchor assembly, step 5 | 6-(alpha-D-glucosaminyl)-O-acyl-1-phosphatidyl-1D-myo-inositol + dolichyl D-mannosyl phosphate <=> 6-O-[alpha-D-mannosyl-(1-4)-alpha-D-glucosaminyl]-O-acyl-1-phosphatidyl-1D-myo-inositol + dolichyl phosphate | endoplasmic reticulum | 2.4.1.- | YALI0E17391g and YALI0A20922g | 11102867
GPI-anchor assembly, step 6 | 6-O-[alpha-D-mannosyl-(1-4)-alpha-D-glucosaminyl]-O-acyl-1-phosphatidyl-1D-myo-inositol + phosphatidylethanolamine <=> 6-O-{2-O-[(2-aminoethyl)phosphoryl]-alpha-D-mannosyl-(1-4)-alpha-D-glucosaminyl}-O-acyl-1-phosphatidyl-1D-myo-inositol | endoplasmic reticulum | 2.-.-.- | YALI0F20570g | 11102867
GPI-anchor assembly, step 7 | dolichyl D-mannosyl phosphate + 6-O-{2-O-[(2-aminoethyl)phosphoryl]-alpha-D-mannosyl-(1-4)-alpha-D-glucosaminyl}-O-acyl-1-phosphatidyl-1D-myo-inositol <=> dolichyl phosphate + 6-O-{alpha-D-mannosyl-(1-6)-2-O-[(2-aminoethyl)phosphoryl]-alpha-D-mannosyl-(1-4)-alpha-D-glucosaminyl}-O-acyl-1-phosphatidyl-1D-myo-inositol | endoplasmic reticulum | 2.4.1.- | YALI0F11649g | 15623507
GPI-anchor assembly, step 8 | 6-O-{alpha-D-mannosyl-(1-6)-2-O-[(2-aminoethyl)phosphoryl]-alpha-D-mannosyl-(1-4)-alpha-D-glucosaminyl}-O-acyl-1-phosphatidyl-1D-myo-inositol + dolichyl D-mannosyl phosphate <=> 6-O-{alpha-D-mannosyl-(1-2)-alpha-D-mannosyl-(1-6)-2-O-[(2-aminoethyl)phosphoryl]-alpha-D-mannosyl-(1-4)-alpha-D-glucosaminyl}-O-acyl-1-phosphatidyl-1D-myo-inositol | endoplasmic reticulum | 2.4.1.- | YALI0D04202g | 11102867
GPI-anchor assembly, step 9 | 6-O-{alpha-D-mannosyl-(1-2)-alpha-D-mannosyl-(1-6)-2-O-[(2-aminoethyl)phosphoryl]-alpha-D-mannosyl-(1-4)-alpha-D-glucosaminyl}-O-acyl-1-phosphatidyl-1D-myo-inositol + phosphatidylethanolamine <=> 6-[6-(2-aminoethylphosphoryl)-alpha-mannosyl-(1-6)-2-(2-aminoethylphosphoryl)-alpha-mannosyl-(1-6)-alpha-2-(2-aminoethylphosphoryl)mannosyl-(1-4)-alpha-glucosaminyl]-O-acyl-1-phosphatidyl-1D-myo-inositol + diglyceride | endoplasmic reticulum | 2.-.-.- | YALI0E03960g or YALI0E12089g | 10793139